AGORA2 Bacillus thuringiensis serovar pulsiensis BGSC 4CC1: Butanoate metabolism
Organism: Bacillus thuringiensis serovar pulsiensis BGSC 4CC1
12 reactions and 18 genes.

1. Acetyl-CoA:acetoacetyl-CoA transferase, reversible, EC 2.8.3.8
   Acetoacetyl-CoA + Acetate ⇌ Acetoacetate + Acetyl-CoA  (cytosol)
   Genes: BTHUR0012_RS11005 and BTHUR0012_RS11010
   MetaNetX MNXR340

2. (R)-3-Hydroxybutanoate:NAD+ oxidoreductase, EC 1.1.1.30
   (R)-3-hydroxybutyrate + NAD+ ⇌ Acetoacetate + H+ + NADH  (cytosol)
   Genes: BTHUR0012_RS20445
   MetaNetX MNXR943

3. acetoin dehydrogenase complex, EC 2.3.1.190
   (R)-Acetoin + CoA + NAD+ ⇌ Acetaldehyde + Acetyl-CoA + H+ + NADH  (cytosol)
   Genes: BTHUR0012_RS13105 and BTHUR0012_RS13110 and BTHUR0012_RS13115 and BTHUR0012_RS13100
   MetaNetX MNXR9077

4. Acetyl-CoA:butyrate-CoA transferase, reversible, EC 2.8.3.8
   Acetate + Butanoyl-CoA ⇌ Acetyl-CoA + Butyrate  (cytosol)
   Genes: BTHUR0012_RS11010 and BTHUR0012_RS11005
   MetaNetX MNXR980

5. Butyrate kinase, reversible, EC 2.7.2.7
   ATP + Butyrate ⇌ ADP + Butanoyl phosphate  (cytosol)
   Genes: BTHUR0012_RS19775
   MetaNetX MNXR6040

6. acetolactate decarboxylase, EC 4.1.1.5
   (S)-2-Acetolactate + H+ → (R)-Acetoin + CO2  (cytosol)
   Genes: BTHUR0012_RS04070
   MetaNetX MNXR79588

7. R R butanediol dehydrogenase, EC 1.1.1.4
   R R 2 3 Butanediol + NAD+ ⇌ (R)-Acetoin + H+ + NADH  (cytosol)
   Genes: BTHUR0012_RS03295
   MetaNetX MNXR79587

8. Hydroxymethylglutaryl-CoA lyase, EC 4.1.3.4
   Hydroxymethylglutaryl-CoA → Acetoacetate + Acetyl-CoA  (cytosol)
   Genes: BTHUR0012_RS12155
   MetaNetX MNXR2984

9. acetoacetyl-CoA reductase reversible
   Acetoacetyl-CoA + H+ + NADPH → (S)-3-hydroxybutanoyl-CoA(4-) + NADP+  (cytosol)
   Genes: BTHUR0012_RS26105

10. (S,S)-Butane-2,3-diol:NAD+ oxidoreductase, EC 1.1.1.76
   (S,S)-2,3-Butanediol + NAD+ ⇌ (S)-Acetoin + H+ + NADH  (cytosol)
   Genes: BTHUR0012_RS03295
   MetaNetX MNXR7182

11. acyl-CoA dehydrogenase (butanoyl-CoA), EC 1.3.8.1
   crotonoyl-CoA(4-) + H+ + NADH ⇌ Butanoyl-CoA + NAD+  (cytosol)
   Genes: BTHUR0012_RS24785 or BTHUR0012_RS11225 or BTHUR0012_RS26115 or BTHUR0012_RS26110 or BTHUR0012_RS14890
   MetaNetX MNXR410

12. acyl-CoA dehydrogenase (butanoyl-CoA)
   Butanoyl-CoA + FAD → crotonoyl-CoA(4-) + FADH2  (cytosol)
   Genes: BTHUR0012_RS12140